Lreu_draft_3_refined_3 (Lactobacillus_reuteri_MM41A_GEM): genome-scale metabolic model of Limosilactobacillus reuteri

The model has 914 reactions, 737 metabolites and 868 genes. Metabolites by compartment: cytosol 617, extracellular space 113, default 7.
The model file names no subsystems; reactions are grouped by the subsystem or pathway that their identifiers have in BiGG, VMH, KEGG or MetaCyc, so a group may be only a fragment of its pathway.

Subsystems (reactions, genes):
- Exchange and demand reactions: 117, 0
- Reactions with no subsystem: 108, 105
- Transport: 89, 153
- Nucleotide Salvage Pathway: 84, 67
- Cell Envelope Biosynthesis: 72, 26
- Cofactor and Prosthetic Group Biosynthesis: 71, 75
- Alternate Carbon Metabolism: 46, 84
- Transport, extracellular: 34, 21
- Purine and Pyrimidine Biosynthesis: 24, 30
- tRNA charging: 19, 23
- Tyrosine, Tryptophan, and Phenylalanine Metabolism: 16, 24
- Glycerophospholipid metabolism: 15, 11
- Threonine and Lysine Metabolism: 15, 24
- Glycolysis / Gluconeogenesis: 15, 51
- Arginine and proline metabolism: 13, 18
- Membrane Lipid Metabolism: 13, 26
- Methionine Metabolism: 12, 15
- Amino Acid Metabolism: 10, 12
- Folate Metabolism: 10, 13
- Cysteine Metabolism: 8, 12
- Pentose phosphate pathway: 8, 15
- Oxidative Phosphorylation: 8, 15
- Sterol Biosynthesis: 7, 5
- Alanine and Aspartate Metabolism: 6, 10
- Glycine and Serine Metabolism: 6, 12
- Pyruvate metabolism: 5, 20
- Citric Acid Cycle: 5, 11
- Peptidoglycan Metabolism: 5, 4
- Valine, leucine, and isoleucine metabolism: 4, 9
- Purine metabolism: 4, 7
- Anaplerotic Reactions: 4, 8
- Riboflavin metabolism: 3, 5
- Butanoate metabolism: 3, 1
- Nucleotide Metabolism: 3, 5
- Glycerolipid metabolism: 3, 9
- Methylglyoxal Metabolism: 3, 7
- Nitrogen metabolism: 3, 6
- Membrane bioenergetics: 3, 8
- Pyrimidine metabolism: 3, 2
- Porphyrin and chlorophyll metabolism: 3, 4
- Nucleotides and nucleic acids: 2, 3
- Vitamins and Cofactor Biosynthesis: 2, 2
- Thiamine metabolism: 2, 4
- Glutamate metabolism: 2, 4
- Starch and sucrose metabolism: 2, 7
- Metabolite Repair: 2, 2
- Histidine metabolism: 2, 4
- Transport of unknown mechanism: 1, 0
- Carbohydrate Metabolism: 1, 2
- IMP Biosynthesis: 1, 3
- ATP-driven transport: 1, 2
- Biomass and maintenance functions: 1, 2
- Transport, Inner Membrane: 1, 16
- Folate biosynthesis: 1, 1
- Fatty Acid Metabolism: 1, 1
- Teichoic acid biosynthesis: 1, 1
- Galactose metabolism: 1, 1
- Putative Transporters: 1, 1
- Glyoxylate Metabolism: 1, 1
- Cholesterol metabolism: 1, 1
- Nicotinate and nicotinamide metabolism: 1, 2
- Carbohydrates and related molecules: 1, 2
- Amino acids and related molecules: 1, 1
- Fructose and mannose metabolism: 1, 1
- Transport, Outer Membrane Porin: 1, 1
- Tryptophan metabolism: 1, 3
- 1 2 Propanediol Catabolism: 1, 2

Biomass reaction Biomass reaction: 0.186 capsular polysaccharide linkage unit, LRE specific + 0.075 DNA composition lactis specific + 0.096 Lipids specific for L.reuteri + 0.018 Lipoteichoic acid specific for L.reuteri + 0.145 peptidoglycan with D-lac as C-terminal residue to form pentadepsipeptide + 3.311 Protein for biomass Lactis specific v1 + 0.34 RNA biosynthesis lactis + 1e-05 Pseudo Coenzyme B12 (Co-alpha-[alpha-(adenin-7-yl)]-Co-beta-adenosylcobamide) + 10.2 ATP + 0.0002 Coenzyme A + 10.2 H2O + 0.0002 Nicotinamide adenine dinucleotide + 1e-06 Pyridoxal 5'-phosphate + 1e-05 5,6,7,8-Tetrahydrofolate + 1e-05 Thiamine diphosphate + 0.0002 Undecaprenyl diphosphate => 10.2 ADP + 10.2 H+ + 10.2 Phosphate